Transport, Nuclear in an organism or community that the file does not name
Subsystem of BC01_08 (blhansen/GEM_method_review), a genome-scale metabolic model of an organism or community that the file does not name. It holds 18 reactions.
The model file names no subsystems; reactions are grouped by the subsystem or pathway that their identifiers have in BiGG, VMH, KEGG or MetaCyc, so a group may be only a fragment of its pathway.

1. N-acetylneuraminate nuclear import (ACNAMtn)
   N-acetylneuraminate [cytoplasm] -> N-acetylneuraminate [nucleus]

2. CMP-Sia nuclear export (CMPACNAtn)
   CMP-N-acetyl-beta-neuraminate(2-) [nucleus] -> CMP-N-acetyl-beta-neuraminate(2-) [cytoplasm]

3. CTP diffusion in nucleus (CTPtn)
   CTP(4-) [cytoplasm] <-> CTP(4-) [nucleus]

4. dIDP nuclear transport (DIDPtn)
   2'-deoxyinosine-5'-diphosphate [cytoplasm] <-> 2'-deoxyinosine-5'-diphosphate [nucleus]

5. dITP nuclear transport (DITPtn)
   dITP(4-) [cytoplasm] <-> dITP(4-) [nucleus]

6. hydrogen peroxide nuclear transport (H2O2tn)
   hydrogen peroxide [cytoplasm] <-> hydrogen peroxide [nucleus]

7. H2O transport, nuclear (H2Otn)
   H2O [nucleus] <-> H2O [cytoplasm]

8. inositol 1,3,4,5,6-pentakisphosphate nuclear transport (diffusion) (MI13456Ptn)
   myo-inositol 1,3,4,5,6-pentakisphosphate(10-) [cytoplasm] <-> myo-inositol 1,3,4,5,6-pentakisphosphate(10-) [nucleus]

9. inositol hexakisphosphate nuclear transport (diffusion) (MINOHPtn)
   myo-inositol hexakisphosphate(12-) [cytoplasm] <-> myo-inositol hexakisphosphate(12-) [nucleus]

10. superoxide anion transport via diffusion (nucleus) (O2Stn)
   superoxide [cytoplasm] <-> superoxide [nucleus]

11. O2 nuclear transport (O2tn)
   dioxygen [cytoplasm] <-> dioxygen [nucleus]

12. 4-oxo-retinoic acid transport, Nuclear (ORETNtn)
   4-oxo-retinoic acid [cytoplasm] <-> 4-oxo-retinoic acid [nucleus]

13. phosphatidylinositol nuclear transport (diffusion) (PAIL_HStn)
   1-phosphatidyl-1D-myo-inositol(1-) [cytoplasm] <-> 1-phosphatidyl-1D-myo-inositol(1-) [nucleus]

14. phosphatidylinositol 4,5-bisphosphate nuclear transport (diffusion) (PAIL45P_HStn)
   1-phosphatidyl-1D-myo-inositol 4,5-bisphosphate [cytoplasm] <-> 1-phosphatidyl-1D-myo-inositol 4,5-bisphosphate [nucleus]

15. phosphatidylinositol 4-phosphate nuclear transport (diffusion) (PAIL4P_HStn)
   1-phosphatidyl-1D-myo-inositol 4-phosphate(3-) [cytoplasm] <-> 1-phosphatidyl-1D-myo-inositol 4-phosphate(3-) [nucleus]

16. phosphate transport, nuclear (PItn)
   phosphate [nucleus] <-> phosphate [cytoplasm]

17. Transport reaction (r1459)
   diphosphate(3-) [cytoplasm] <-> diphosphate(3-) [nucleus]

18. transport of GABA (4ABUTtcn)
   gamma-aminobutyric acid [cytoplasm] -> gamma-aminobutyric acid [nucleus]